Cardiolipin Biosynthesis CL(10:0/i-17:0/18:2(9Z,11Z)/21:0) (SMP0181911, PW183603)

Organism: Homo sapiens
Category: Metabolite Pathway / Metabolic

Description
Cardiolipin (CL) is an important component of the inner mitochondrial membrane where it constitutes about 20% of the total lipid composition. It is essential for the optimal function of numerous enzymes that are involved in mitochondrial energy metabolism (Wikipedia). Cardiolipin biosynthesis occurs mainly in the mitochondria, but there also exists an alternative synthesis route for CDP-diacylglycerol that takes place in the endoplasmic reticulum. This second route may supplement this pathway. All membrane-localized enzymes are coloured dark green in the image. First, dihydroxyacetone phosphate (or glycerone phosphate) from glycolysis is used by the cytosolic enzyme glycerol-3-phosphate dehydrogenase [NAD(+)] to synthesize sn-glycerol 3-phosphate. Second, the mitochondrial outer membrane enzyme glycerol-3-phosphate acyltransferase esterifies an acyl-group to the sn-1 position of sn-glycerol 3-phosphate to form 1-acyl-sn-glycerol 3-phosphate (lysophosphatidic acid or LPA). Third, the enzyme 1-acyl-sn-glycerol-3-phosphate acyltransferase converts LPA into phosphatidic acid (PA or 1,2-diacyl-sn-glycerol 3-phosphate) by esterifying an acyl-group to the sn-2 position of the glycerol backbone. PA is then transferred to the inner mitochondrial membrane to continue cardiolipin synthesis. Fourth, magnesium-dependent phosphatidate cytidylyltransferase catalyzes the conversion of PA into CDP-diacylglycerol. Fifth, CDP-diacylglycerol--glycerol-3-phosphate 3-phosphatidyltransferase synthesizes phosphatidylglycerophosphate (PGP). Sixth, phosphatidylglycerophosphatase and protein-tyrosine phosphatase dephosphorylates PGP to form phosphatidylglycerol (PG). Last, cardiolipin synthase catalyzes the synthesis of cardiolipin by transferring a phosphatidyl group from a second CDP-diacylglycerol to PG. It requires a divalent metal cation cofactor.

References
PMID 16678169, PMID 21173190, PMID 22409430, PMID 18238778, PMID 16460752, PMID 24549054, PMID 7772607, PMID 14702039, PMID 17974005